Reactions with no subsystem in Lacticaseibacillus casei T71499 (part 1 of 2)
Subsystem of Lactobacillus casei T71499 (Tjmoutinho/Lactobacillus), a genome-scale metabolic model of Lacticaseibacillus casei T71499. It holds 299 reactions and 221 genes.

1. N-Acyl-L-aspartate amidohydrolase (rxn00390_c), EC 3.5.1.15
   H2O + N-Acyl-L-aspartate <=> L-Aspartate + Carboxylic acid  (cytosol)
   Genes: 1051658_._3_._peg_._2819

2. aminopeptidase (rxn12637_c), EC 3.4.13.18
   H2O + gly-asp-L <=> Glycine + L-Aspartate  (cytosol)
   Genes: 1051658_._3_._peg_._1119 or (1051658_._3_._peg_._1726 or 1051658_._3_._peg_._308)

3. Gly-Phe aminopeptidase (rxn12846_c), EC 3.4.11.2
   H2O + Gly-Phe <=> Glycine + L-Phenylalanine  (cytosol)
   Genes: 1051658_._3_._peg_._1119 or (1051658_._3_._peg_._1726 or 1051658_._3_._peg_._308)

4. aminopeptidase (rxn12641_c), EC 3.4.13.18
   H2O + L-alanylglycine <=> Glycine + L-Alanine  (cytosol)
   Genes: 1051658_._3_._peg_._1119 or (1051658_._3_._peg_._1726 or 1051658_._3_._peg_._308)

5. Gly-Try aminopeptidase (rxn12847_c), EC 3.4.11.2
   H2O + Gly-Tyr <=> Glycine + L-Tyrosine  (cytosol)
   Genes: 1051658_._3_._peg_._1119 or (1051658_._3_._peg_._1726 or 1051658_._3_._peg_._308)

6. aminopeptidase (rxn12646_c), EC 3.4.13.18
   H2O + Gly-Gln <=> Glycine + L-Glutamine  (cytosol)
   Genes: 1051658_._3_._peg_._1119 or (1051658_._3_._peg_._1726 or 1051658_._3_._peg_._308)

7. Gly-Cys aminopeptidase (rxn12844_c), EC 3.4.11.2
   H2O + Gly-Cys <=> Glycine + L-Cysteine  (cytosol)
   Genes: 1051658_._3_._peg_._1119 or (1051658_._3_._peg_._1726 or 1051658_._3_._peg_._308)

8. methionyl aminopeptidase (rxn12634_c)
   H2O + gly-glu-L <=> L-Glutamate + Glycine  (cytosol)
   Genes: 1051658_._3_._peg_._1119 or (1051658_._3_._peg_._1726 or 1051658_._3_._peg_._308)

9. 10-Formyltetrahydrofolate:L-glutamate ligase (ADP-forming) (rxn01210_c), EC 6.3.2.12, 6.3.2.17
   ATP + L-Glutamate + 10-Formyltetrahydrofolate => ADP + Phosphate + H+ + 10-Formyl-THF-L-glutamate  (cytosol)
   Genes: 1051658_._3_._peg_._1287 and 1051658_._3_._peg_._1287

10. methionyl aminopeptidase (rxn12640_c)
   H2O + ala-L-glu-L <=> L-Glutamate + L-Alanine  (cytosol)
   Genes: 1051658_._3_._peg_._1119 or (1051658_._3_._peg_._1726 or 1051658_._3_._peg_._308)

11. 4-Hydroxy-L-glutamate:2-oxoglutarate aminotransferase (rxn02339_c), EC 2.6.1.23
   2-Oxoglutarate + 4-Hydroxy-L-glutamate <=> L-Glutamate + 4-Hydroxy-2-oxoglutarate  (cytosol)
   Genes: 1051658_._3_._peg_._1571 or 1051658_._3_._peg_._309

12. ATP:L-glutamate 1-phosphotransferase (rxn00181_c), EC 2.7.2.13
   ATP + L-Glutamate + H+ <=> ADP + L-Glutamyl 1-phosphate  (cytosol)
   Genes: 1051658_._3_._peg_._995

13. GramPositiveBiomass auto biomass (bio1)
   41.2914 ATP + 0.00793966 NAD + 0.00793966 NADP + 0.00793966 CoA + 0.00793966 FAD + 0.00793966 Pyridoxal phosphate + 0.00793966 S-Adenosyl-L-methionine + 0.261005 L-Glutamate + 0.00793966 Heme + 0.00793966 Mn2+ + 0.409331 Glycine + 0.00793966 Zn2+ + 0.267561 L-Alanine + 0.0424026 GTP + 0.323695 L-Lysine + 0.148326 L-Aspartate + 0.00793966 GSH + 0.00793966 Sulfate + 0.193398 L-Arginine + 0.0261242 CTP + 0.261005 L-Glutamine + 0.216753 L-Serine + 0.00793966 TPP + 0.00793966 Cu2+ + 0.113498 L-Methionine + 0.0282247 UTP + 0.00793966 Ca2+ + 0.0544956 L-Tryptophan + 0.176189 L-Phenylalanine + 41.257 H+ + 0.11104 L-Tyrosine + 0.056954 L-Cysteine + 0.00793966 Tetrahydrofolate + 0.00793966 Cl- + 0.34746 L-Leucine + 0.0144504 dATP + 0.00793966 Putrescine + 0.0819482 L-Histidine + 0.161028 L-Proline + 0.148326 L-Asparagine + 0.00793966 Co2+ + 0.307716 L-Valine + 0.186842 L-Threonine + 0.00793966 Calomide + 0.00793966 10-Formyltetrahydrofolate + 0.00793966 K+ + 0.00793966 Riboflavin + 0.0124241 dGTP + 0.00793966 Mg + 0.00793966 Spermidine + 0.270429 L-Isoleucine + 0.00793966 5-Methyltetrahydrofolate + 0.0124241 dCTP + 0.0144504 TTP + 0.00793966 Siroheme + 0.00180606 Bactoprenyl diphosphate + 0.00793966 Fe2+ + 0.00793966 fe3 + 0.00180606 tcam + 0.00793966 ACP + 0.00793966 2-Demethylmenaquinone 8 + 0.00793966 Menaquinone 8 + 0.00858713 phosphatidylethanolamine dioctadecanoyl + 0.00858713 Phosphatidylglycerol dioctadecanoyl + 0.00793966 Ubiquinone-8 + 0.00180606 Peptidoglycan polymer (n subunits) + 0.00180606 glycerol teichoic acid (n=45), linked, unsubstituted + 0.00180606 glycerol teichoic acid (n=45), linked, D-ala substituted + 0.00180606 glycerol teichoic acid (n=45), linked, glucose substituted + 0.00858713 Diisoheptadecanoylphosphatidylethanolamine + 0.00858713 Dianteisoheptadecanoylphosphatidylethanolamine + 0.00858713 Diisoheptadecanoylphosphatidylglycerol + 0.00858713 Dianteisoheptadecanoylphosphatidylglycerol + 0.00180606 Stearoyllipoteichoic acid (n=24), linked, unsubstituted + 0.00180606 Isoheptadecanoyllipoteichoic acid (n=24), linked, unsubstituted + 0.00180606 Anteisoheptadecanoyllipoteichoic acid (n=24), linked, unsubstituted + 0.00180606 Stearoyllipoteichoic acid (n=24), linked, glucose substituted + 0.00180606 Isoheptadecanoyllipoteichoic acid (n=24), linked, glucose substituted + 0.00180606 Anteisoheptadecanoyllipoteichoic acid (n=24), linked, glucose substituted + 0.00180606 Stearoyllipoteichoic acid (n=24), linked, N-acetyl-D-glucosamine + 0.00180606 Isoheptadecanoyllipoteichoic acid (n=24), linked, N-acetyl-D-glucosamine + 0.00180606 Anteisoheptadecanoyllipoteichoic acid (n=24), linked, N-acetyl-D-glucosamine + 0.00180606 Stearoyllipoteichoic acid (n=24), linked, D-alanine substituted + 0.00180606 Isoheptadecanoyllipoteichoic acid (n=24), linked, D-alanine substituted + 0.00180606 Anteisoheptadecanoyllipoteichoic acid (n=24), linked, D-alanine substituted + 0.00858713 Stearoylcardiolipin (B. subtilis) + 0.00858713 Isoheptadecanoylcardiolipin (B. subtilis) + 0.00858713 Anteisoheptadecanoylcardiolipin (B. subtilis) + Protein biosynthesis + DNA replication + RNA transcription => 45.354 H2O + 41.257 ADP + 41.2491 Phosphate + 0.184895 PPi + 0.00793966 Dimethylbenzimidazole + 0.00793966 Cobinamide + Biomass + 0.00793966 apo-ACP + 0.00722423 Peptidoglycan polymer (n-1 subunits)  (cytosol)

14. Peptidoglycan subunit synthesis (rxn10199_c)
   Undecaprenyl-diphospho-N-acetylmuramoyl--N-acetylglucosamine-L-ala-D-glu-meso-2-6-diaminopimeloyl-D-ala-D-ala + Peptidoglycan polymer (n-1 subunits) <=> Bactoprenyl diphosphate + Peptidoglycan polymer (n subunits)  (cytosol)
   Genes: 1051658_._3_._peg_._1565 or 1051658_._3_._peg_._1811 or 1051658_._3_._peg_._871

15. Teichoic acid (glucose substituted) export (rxn10195_c), EC 3.6.3.40
   Prenol-45n teichoic acid-glucose substituted + Peptidoglycan polymer (n-1 subunits) => H+ + Undecaprenylphosphate + glycerol teichoic acid (n=45), linked, glucose substituted  (cytosol)

16. Teichoic acid (unsubstituted) export (rxn10194_c), EC 3.6.3.40
   Prenol-45n teichoic acid + Peptidoglycan polymer (n-1 subunits) => H+ + Undecaprenylphosphate + glycerol teichoic acid (n=45), linked, unsubstituted  (cytosol)

17. Teichoic acid (D-alanine substituted) export (rxn10196_c), EC 3.6.3.40
   Prenol-45n teichoic acid-alanine substituted + Peptidoglycan polymer (n-1 subunits) => H+ + Undecaprenylphosphate + glycerol teichoic acid (n=45), linked, D-ala substituted  (cytosol)

18. methionyl aminopeptidase (rxn12644_c)
   H2O + ala-L-Thr-L <=> L-Alanine + L-Threonine  (cytosol)
   Genes: 1051658_._3_._peg_._1119 or (1051658_._3_._peg_._1726 or 1051658_._3_._peg_._308)

19. aminopeptidase (rxn12639_c), EC 3.4.13.18
   H2O + Ala-Gln <=> L-Alanine + L-Glutamine  (cytosol)
   Genes: 1051658_._3_._peg_._1119 or (1051658_._3_._peg_._1726 or 1051658_._3_._peg_._308)

20. aminopeptidase (rxn12633_c), EC 3.4.13.18
   H2O + ala-L-asp-L <=> L-Alanine + L-Aspartate  (cytosol)
   Genes: 1051658_._3_._peg_._1119 or (1051658_._3_._peg_._1726 or 1051658_._3_._peg_._308)

21. aminopeptidase (rxn12642_c), EC 3.4.13.18
   H2O + Ala-His <=> L-Alanine + L-Histidine  (cytosol)
   Genes: 1051658_._3_._peg_._1119 or (1051658_._3_._peg_._1726 or 1051658_._3_._peg_._308)

22. methionyl aminopeptidase (rxn12636_c)
   H2O + H+ + met-L-ala-L <=> L-Alanine + L-Methionine  (cytosol)
   Genes: 1051658_._3_._peg_._1119 or (1051658_._3_._peg_._1726 or 1051658_._3_._peg_._308)

23. aminopeptidase (rxn12635_c), EC 3.4.13.18
   H2O + Gly-Met <=> Glycine + L-Methionine  (cytosol)
   Genes: 1051658_._3_._peg_._1119 or (1051658_._3_._peg_._1726 or 1051658_._3_._peg_._308)

24. Gly-Leu aminopeptidase (rxn12845_c), EC 3.4.11.2
   H2O + Gly-Leu <=> Glycine + L-Leucine  (cytosol)
   Genes: 1051658_._3_._peg_._1119 or (1051658_._3_._peg_._1726 or 1051658_._3_._peg_._308)

25. Glycodeoxycholate amidohydrolase (rxn03094_c), EC 3.5.1.24
   H2O + Glycodeoxycholate <=> Glycine + Deoxycholate  (cytosol)
   Genes: 1051658_._3_._peg_._1149 or 1051658_._3_._peg_._453

26. methionyl aminopeptidase (rxn12645_c)
   H2O + gly-asn-L <=> Glycine + L-Asparagine  (cytosol)
   Genes: 1051658_._3_._peg_._1119 or (1051658_._3_._peg_._1726 or 1051658_._3_._peg_._308)

27. Taurodeoxycholate amidohydrolase (rxn03095_c), EC 3.5.1.24
   H2O + Taurodeoxycholate <=> Taurine + Deoxycholate  (cytosol)
   Genes: 1051658_._3_._peg_._1149 or 1051658_._3_._peg_._453

28. N(alpha)-Benzyloxycarbonyl-L-leucine urethanehydrolase (rxn01854_c), EC 3.5.1.64
   H2O + H+ + N(alpha)-Benzyloxycarbonyl-L-leucine <=> CO2 + L-Leucine + Phenylcarbinol  (cytosol)
   Genes: 1051658_._3_._peg_._1635

29. L-Histidinol:NAD+ oxidoreductase (rxn00859_c), EC 1.1.1.23
   H2O + 2 NAD + L-Histidinol <=> 2 NADH + 3 H+ + L-Histidine  (cytosol)
   Genes: 1051658_._3_._peg_._1516

30. thiazole phosphate synthesis (rxn09310_c)
   ATP + L-Tyrosine + L-Cysteine + 1-deoxy-D-xylulose5-phosphate => H2O + CO2 + PPi + AMP + L-Alanine + 2 H+ + 4-Methyl-5--2-phosphoethyl-thiazole + 4-Hydroxy-benzylalcohol  (cytosol)
   Genes: 1051658_._3_._peg_._1326

31. O-Acylcarnitine acylhydrolase (rxn06062_c), EC 3.1.1.28
   H2O + O-Acylcarnitine <=> Carboxylic acid + H+ + Carnitine  (cytosol)
   Genes: 1051658_._3_._peg_._935

32. Acyl-CoA hydrolase (rxn05824_c), EC 3.1.2.18, 3.1.2.19, 3.1.2.20
   H2O + Acyl-CoA <=> CoA + Carboxylic acid + 2 H+  (cytosol)
   Genes: 1051658_._3_._peg_._2013

33. palmitoyl-lipoteichoic acid synthesis (n=24), linked, glucose substituted (rxn10298_c), EC 2.4.1.52
   24 UDP-glucose + Palmitoyllipoteichoic acid (n=24), linked, unsubstituted <=> 24 UDP + Palmitoyllipoteichoic acid (n=24), linked, glucose substituted  (cytosol)
   Genes: 1051658_._3_._peg_._2962 or 1051658_._3_._peg_._2963 or 1051658_._3_._peg_._918 or 1051658_._3_._peg_._919

34. FACOAL160(ISO) (rxn05250_c), EC 6.2.1.3
   ATP + CoA + fa6 => PPi + AMP + fa6coa  (cytosol)
   Genes: 1051658_._3_._peg_._2491

35. 14-methyl-pentadecanoyl-ACP:[acyl-carrier-protein] transferase (rxn05456_c), EC 2.3.1.0
   CoA + 2 H+ + 14-methyl-pentadecanoyl-ACP <=> fa6coa + ACP  (cytosol)
   Genes: 1051658_._3_._peg_._2131

36. [Acyl-carrier-protein] acetyltransferase (rxn05457_c)
   CoA + Myristoyl-ACP <=> Myristoyl-CoA + ACP  (cytosol)
   Genes: 1051658_._3_._peg_._2131

37. stearyl-ACP:[acyl-carrier-protein] transferase (rxn05459_c), EC 2.3.1.3
   CoA + H+ + Octodecanoyl-ACP <=> strcoa + ACP  (cytosol)
   Genes: 1051658_._3_._peg_._2131

38. 13-methyl-tetra-decanoyl-ACP:[acyl-carrier-protein] transferase (rxn05453_c), EC 2.3.1.0
   CoA + 2 H+ + 13-methyl-tetra-decanoyl-ACP <=> fa3coa + ACP  (cytosol)
   Genes: 1051658_._3_._peg_._2131

39. 2-methylbutanoyl-CoA:[acyl-carrier-protein] transferase (rxn05358_c), EC 2.3.1.0
   2-Methylbutyryl-CoA + ACP <=> CoA + H+ + 2-methylbutyryl-ACP  (cytosol)
   Genes: 1051658_._3_._peg_._2131

40. 4-methyl-3-oxo-hexanoyl-ACP:malonyl-[acyl-carrier-protein] C-acyltransferase (decarboxylating) (rxn05359_c), EC 2.3.1.0
   Malonyl-acyl-carrierprotein- + 2-methylbutyryl-ACP => CO2 + ACP + 4-methyl-3-oxo-hexanoyl-ACP  (cytosol)
   Genes: 1051658_._3_._peg_._2129 and 1051658_._3_._peg_._2134

41. 2-methylpropionyl-CoA:[acyl-carrier-protein] transferase (rxn05408_c), EC 2.3.1.0
   Isobutyryl-CoA + ACP <=> CoA + H+ + isobutyryl-ACP  (cytosol)
   Genes: 1051658_._3_._peg_._2131

42. 2-methylpropionyl-ACP:malonyl-[acyl-carrier-protein] C-acyltransferase (decarboxylating) (rxn05409_c), EC 2.3.1.0
   Malonyl-acyl-carrierprotein- + isobutyryl-ACP => CO2 + ACP + 4-methyl-3-oxo-pentanoyl-ACP  (cytosol)
   Genes: 1051658_._3_._peg_._2129 and 1051658_._3_._peg_._2134

43. 14-methyl-hexa-decanoyl-ACP:[acyl-carrier-protein] transferase (rxn05452_c), EC 2.3.1.0
   CoA + 2 H+ + 14-methyl-hexa-decanoyl-ACP <=> fa12coa + ACP  (cytosol)
   Genes: 1051658_._3_._peg_._2131

44. anteisoheptadecanoyl-glycerol-3-phosphate O-acyltransferase (rxn10206_c), EC 2.3.1.15
   Glycerol-3-phosphate + fa12coa => CoA + 1-anteisoheptadecanoyl-sn-glycerol 3-phosphate  (cytosol)

45. anteisoheptadecanoyl-1-acylglycerol-3-phosphate O-acyltransferase (rxn10215_c), EC 2.3.1.51
   fa12coa + 1-anteisoheptadecanoyl-sn-glycerol 3-phosphate => CoA + H+ + 1,2-dianteisoheptadecanoyl-sn-glycerol 3-phosphate  (cytosol)

46. anteisoheptadecanoyl-Diacylglycerol kinase (rxn10254_c), EC 2.7.1.107
   ATP + 1,2-Dianteisoheptadecanoyl-sn-glycerol <=> ADP + 1,2-dianteisoheptadecanoyl-sn-glycerol 3-phosphate  (cytosol)
   Genes: 1051658_._3_._peg_._1596

47. anteisoheptadecanoyl-phosphatidate cytidylyltransferase (rxn10221_c), EC 2.7.7.41
   CTP + 1,2-dianteisoheptadecanoyl-sn-glycerol 3-phosphate <=> PPi + H+ + CDP-1,2-dianteisoheptadecanoylglycerol  (cytosol)
   Genes: 1051658_._3_._peg_._1663

48. anteisoheptadecanoyl-CDPdiacylglycerol:sn-glycerol-3-phosphate 3-phosphatidyltransferase (rxn10260_c), EC 2.7.8.5
   Glycerol-3-phosphate + CDP-1,2-dianteisoheptadecanoylglycerol <=> CMP + Dianteisoheptadecanoylphosphatidylglycerophosphate  (cytosol)
   Genes: 1051658_._3_._peg_._948

49. anteisoheptadecanoyl-Phosphatidylglycerophosphate phosphohydrolase (rxn10266_c), EC 3.1.3.27
   H2O + Dianteisoheptadecanoylphosphatidylglycerophosphate => Phosphate + H+ + Dianteisoheptadecanoylphosphatidylglycerol  (cytosol)

50. anteisoheptadecanoyl-cardiolipin synthase (rxn10338_c)
   2 Dianteisoheptadecanoylphosphatidylglycerol => Glycerol + Anteisoheptadecanoylcardiolipin (B. subtilis)  (cytosol)

51. Glycerophosphodiester phosphodiesterase (Glycerophosphoglycerol) (rxn08669_c), EC 3.1.4.46
   H2O + Glycerophosphoglycerol <=> H+ + Glycerol-3-phosphate + Glycerol  (cytosol)
   Genes: 1051658_._3_._peg_._1819 or 1051658_._3_._peg_._2810 or 1051658_._3_._peg_._875

52. isopentadecanoyl-CDPdiacylglycerol:sn-glycerol-3-phosphate 3-phosphatidyltransferase (rxn10262_c), EC 2.7.8.5
   Glycerol-3-phosphate + CDP-1,2-diisopentadecanoylglycerol <=> CMP + Diisopentadecanoylphosphatidylglycerophosphate  (cytosol)
   Genes: 1051658_._3_._peg_._948

53. anteisopentadecanoyl-CDPdiacylglycerol:sn-glycerol-3-phosphate 3-phosphatidyltransferase (rxn10263_c), EC 2.7.8.5
   Glycerol-3-phosphate + CDP-1,2-dianteisopentadecanoylglycerol <=> CMP + Dianteisopentadecanoylphosphatidylglycerophosphate  (cytosol)
   Genes: 1051658_._3_._peg_._948

54. Phosphatidylglycerol synthase (n-C16:0) (rxn09111_c), EC 2.7.8.5
   Glycerol-3-phosphate + CDP-1,2-dihexadecanoylglycerol <=> CMP + Phosphatidylglycerophosphate dihexadecanoyl  (cytosol)
   Genes: 1051658_._3_._peg_._948

55. Phosphatidylglycerol synthase (n-C18:1) (rxn09114_c), EC 2.7.8.5
   Glycerol-3-phosphate + CDP-1,2-dioctadec-11-enoylglycerol <=> CMP + Phosphatidylglycerophosphate dioctadec-11-enoyl  (cytosol)
   Genes: 1051658_._3_._peg_._948

56. isohexadecanoyl-CDPdiacylglycerol:sn-glycerol-3-phosphate 3-phosphatidyltransferase (rxn10264_c), EC 2.7.8.5
   Glycerol-3-phosphate + CDP-1,2-diisohexadecanoylglycerol <=> CMP + Diisohexadecanoylphosphatidylglycerophosphate  (cytosol)
   Genes: 1051658_._3_._peg_._948

57. glycerol-3-phosphate dehydrogenase (menaquinone-8) (rxn08557_c), EC 1.1.99.5
   Glycerol-3-phosphate + Menaquinone 8 => Glycerone-phosphate + Menaquinol 8  (cytosol)
   Genes: 1051658_._3_._peg_._721

58. Phosphatidylglycerol synthase (n-C18:0) (rxn09113_c), EC 2.7.8.5
   Glycerol-3-phosphate + CDP-1,2-dioctadecanoylglycerol <=> CMP + Phosphatidylglycerophosphate dioctadecanoyl  (cytosol)
   Genes: 1051658_._3_._peg_._948

59. Phosphatidylglycerol synthase (n-C14:1) (rxn09110_c), EC 2.7.8.5
   Glycerol-3-phosphate + CDP-1,2-ditetradec-7-enoylglycerol <=> CMP + Phosphatidylglycerophosphate ditetradec-7-enoyl  (cytosol)
   Genes: 1051658_._3_._peg_._948

60. Phosphatidylglycerol synthase (n-C14:0) (rxn09109_c), EC 2.7.8.5
   Glycerol-3-phosphate + CDP-1,2-ditetradecanoylglycerol <=> CMP + Phosphatidylglycerophosphate ditetradecanoyl  (cytosol)
   Genes: 1051658_._3_._peg_._948

61. isoheptadecanoyl-CDPdiacylglycerol:sn-glycerol-3-phosphate 3-phosphatidyltransferase (rxn10259_c), EC 2.7.8.5
   Glycerol-3-phosphate + CDP-1,2-diisoheptadecanoylglycerol <=> CMP + Diisoheptadecanoylphosphatidylglycerophosphate  (cytosol)
   Genes: 1051658_._3_._peg_._948

62. isoheptadecanoyl-Phosphatidylglycerophosphate phosphohydrolase (rxn10265_c), EC 3.1.3.27
   H2O + Diisoheptadecanoylphosphatidylglycerophosphate => Phosphate + H+ + Diisoheptadecanoylphosphatidylglycerol  (cytosol)

63. isoheptadecanoyl-cardiolipin synthase (rxn10337_c)
   2 Diisoheptadecanoylphosphatidylglycerol => Glycerol + Isoheptadecanoylcardiolipin (B. subtilis)  (cytosol)

64. isotetradecanoyl-CDPdiacylglycerol:sn-glycerol-3-phosphate 3-phosphatidyltransferase (rxn10261_c), EC 2.7.8.5
   Glycerol-3-phosphate + CDP-1,2-diisotetradecanoylglycerol <=> CMP + Diisotetradecanoylphosphatidylglycerophosphate  (cytosol)
   Genes: 1051658_._3_._peg_._948

65. Phosphatidylglycerol synthase (n-C12:0) (rxn09108_c), EC 2.7.8.5
   Glycerol-3-phosphate + CDP-1,2-didodecanoylglycerol <=> CMP + Phosphatidylglycerophosphate didodecanoyl  (cytosol)
   Genes: 1051658_._3_._peg_._948

66. Phosphatidylglycerol synthase (n-C16:1) (rxn09112_c), EC 2.7.8.5
   Glycerol-3-phosphate + CDP-1,2-dihexadec-9-enoylglycerol <=> CMP + Phosphatidylglycerophosphate dihexadec-9-enoyl  (cytosol)
   Genes: 1051658_._3_._peg_._948

67. Lysophospholipase L2 (2-acylglycerophosphotidate, n-C18:0) (rxn08822_c), EC 3.1.1.5
   2 H+ + Glycerol-3-phosphate + ocdca => H2O + 2-octadecanoyl-sn-glycerol 3-phosphate  (cytosol)

68. Phospholipase A1 (phosphatidate, n-C18:0) (periplasm) (rxn09128_c), EC 3.1.1.32
   H+ + ocdca + 2-octadecanoyl-sn-glycerol 3-phosphate => H2O + 1,2-dioctadecanoyl-sn-glycerol 3-phosphate  (cytosol)

69. CDP-diacylglycerol synthetase (n-C18:0) (rxn08311_c), EC 2.7.7.41
   CTP + 1,2-dioctadecanoyl-sn-glycerol 3-phosphate <=> PPi + H+ + CDP-1,2-dioctadecanoylglycerol  (cytosol)
   Genes: 1051658_._3_._peg_._1663

70. diacylglycerol kinase (n-C18:0) (rxn08299_c), EC 2.7.1.107
   ATP + 1,2-Diacyl-sn-glycerol dioctadecanoyl <=> ADP + 1,2-dioctadecanoyl-sn-glycerol 3-phosphate  (cytosol)
   Genes: 1051658_._3_._peg_._1596

71. isoheptadecanoyl-glycerol-3-phosphate O-acyltransferase (rxn10205_c), EC 2.3.1.15
   Glycerol-3-phosphate + fa11coa => CoA + 1-isoheptadecanoyl-sn-glycerol 3-phosphate  (cytosol)

72. isoheptadecanoyl-1-acylglycerol-3-phosphate O-acyltransferase (rxn10214_c), EC 2.3.1.51
   fa11coa + 1-isoheptadecanoyl-sn-glycerol 3-phosphate => CoA + H+ + 1,2-diisoheptadecanoyl-sn-glycerol 3-phosphate  (cytosol)

73. isoheptadecanoyl-Diacylglycerol kinase (rxn10253_c), EC 2.7.1.107
   ATP + 1,2-Diisoheptadecanoyl-sn-glycerol <=> ADP + 1,2-diisoheptadecanoyl-sn-glycerol 3-phosphate  (cytosol)
   Genes: 1051658_._3_._peg_._1596

74. isoheptadecanoyl-phosphatidate cytidylyltransferase (rxn10220_c), EC 2.7.7.41
   CTP + 1,2-diisoheptadecanoyl-sn-glycerol 3-phosphate <=> PPi + H+ + CDP-1,2-diisoheptadecanoylglycerol  (cytosol)
   Genes: 1051658_._3_._peg_._1663

75. isoheptadecanoyl-CDPdiacylglycerol-serine O-phosphatidyltransferase (rxn10226_c), EC 2.7.8.8
   L-Serine + CDP-1,2-diisoheptadecanoylglycerol => CMP + 2 H+ + Diisoheptadecanoylphosphatidylserine  (cytosol)

76. isoheptadecanoyl-phosphatidylserine decarboxylase (rxn10232_c), EC 4.1.1.65
   2 H+ + Diisoheptadecanoylphosphatidylserine => CO2 + Diisoheptadecanoylphosphatidylethanolamine  (cytosol)

77. anteisoheptadecanoyl-CDPdiacylglycerol-serine O-phosphatidyltransferase (rxn10227_c), EC 2.7.8.8
   L-Serine + CDP-1,2-dianteisoheptadecanoylglycerol => CMP + 2 H+ + Dianteisoheptadecanoylphosphatidylserine  (cytosol)

78. anteisoheptadecanoyl-phosphatidylserine decarboxylase (rxn10233_c), EC 4.1.1.65
   2 H+ + Dianteisoheptadecanoylphosphatidylserine => CO2 + Dianteisoheptadecanoylphosphatidylethanolamine  (cytosol)

79. 12-methyl-tetra-decanoyl-ACP:[acyl-carrier-protein] transferase (rxn05451_c), EC 2.3.1.0
   CoA + 2 H+ + 12-methyl-tetra-decanoyl-ACP <=> fa4coa + ACP  (cytosol)
   Genes: 1051658_._3_._peg_._2131

80. 12-methyl-tridecanoyl-ACP:[acyl-carrier-protein] transferase (rxn05455_c), EC 2.3.1.0
   CoA + 2 H+ + 12-methyl-tridecanoyl-ACP <=> fa1coa + ACP  (cytosol)
   Genes: 1051658_._3_._peg_._2131

81. 15-methyl-hexa-decanoyl-ACP:[acyl-carrier-protein] transferase (rxn05454_c), EC 2.3.1.0
   CoA + 2 H+ + 15-methyl-hexa-decanoyl-ACP <=> fa11coa + ACP  (cytosol)
   Genes: 1051658_._3_._peg_._2131

82. 3-methylbutanoyl-CoA:[acyl-carrier-protein] transferase (rxn05383_c), EC 2.3.1.0
   Isovaleryl-CoA + ACP <=> CoA + H+ + isovaleryl-ACP  (cytosol)
   Genes: 1051658_._3_._peg_._2131

83. 3-methylbutanoyl-ACP:malonyl-[acyl-carrier-protein] C-acyltransferase (decarboxylating) (rxn05384_c), EC 2.3.1.0
   Malonyl-acyl-carrierprotein- + isovaleryl-ACP => CO2 + ACP + 5-methyl-3-oxo-hexanoyl-ACP  (cytosol)
   Genes: 1051658_._3_._peg_._2129 and 1051658_._3_._peg_._2134

84. 5-methyl-3-oxo-hexanoyl-ACP:NADP+ oxidoreductase (rxn05385_c), EC 1.1.1.0
   NADPH + H+ + 5-methyl-3-oxo-hexanoyl-ACP => NADP + 5-methyl-3-hydroxy-hexanoyl-ACP  (cytosol)

85. 5-methyl-3-hydroxy-hexanoyl-ACP hydro-lyase (rxn05386_c), EC 4.2.1.0
   5-methyl-3-hydroxy-hexanoyl-ACP => H2O + 5-methyl-trans-hex-2-enoyl-ACP  (cytosol)

86. 5-methyl-trans-hex-2-enoyl-ACP:NADP+ oxidoreductase (A-specific) (rxn05387_c), EC 1.3.1.0
   NADPH + H+ + 5-methyl-trans-hex-2-enoyl-ACP => NADP + 5-methyl-hexanoyl-ACP  (cytosol)

87. 5-methyl-hexanoyl-ACP:malonyl-[acyl-carrier-protein] C-acyltransferase (decarboxylating) (rxn05388_c), EC 2.3.1.0
   Malonyl-acyl-carrierprotein- + 5-methyl-hexanoyl-ACP => CO2 + ACP + 7-methyl-3-oxo-octanoyl-ACP  (cytosol)
   Genes: 1051658_._3_._peg_._2129 and 1051658_._3_._peg_._2134

88. 7-methyl-3-oxo-octanoyl-ACP:NADP+ oxidoreductase (rxn05389_c), EC 1.1.1.0
   NADPH + H+ + 7-methyl-3-oxo-octanoyl-ACP => NADP + 7-methyl-3-hydroxy-octanoyl-ACP  (cytosol)

89. 7-methyl-3-hydroxy-octanoyl-ACP hydro-lyase (rxn05390_c), EC 4.2.1.0
   7-methyl-3-hydroxy-octanoyl-ACP => H2O + 7-methyl-trans-oct-2-enoyl-ACP  (cytosol)

90. 7-methyl-trans-oct-2-enoyl-ACP:NAD+ oxidoreductase (A-specific) (rxn05440_c), EC 1.3.1.0
   NADH + H+ + 7-methyl-trans-oct-2-enoyl-ACP => NAD + 7-methyl-octanoyl-ACP  (cytosol)

91. 7-methyl-octanoyl-ACP:malonyl-[acyl-carrier-protein] C-acyltransferase (decarboxylating) (rxn05392_c), EC 2.3.1.0
   Malonyl-acyl-carrierprotein- + 7-methyl-octanoyl-ACP => CO2 + ACP + 9-methyl-3-oxo-decanoyl-ACP  (cytosol)
   Genes: 1051658_._3_._peg_._2129 and 1051658_._3_._peg_._2134

92. 9-methyl-3-oxo-decanoyl-ACP:NADP+ oxidoreductase (rxn05393_c), EC 1.1.1.0
   NADPH + H+ + 9-methyl-3-oxo-decanoyl-ACP => NADP + 9-methyl-3-hydroxy-decanoyl-ACP  (cytosol)

93. 9-methyl-3-hydroxy-decanoyl-ACP hydro-lyase (rxn05394_c), EC 4.2.1.0
   9-methyl-3-hydroxy-decanoyl-ACP => H2O + 9-methyl-trans-dec-2-enoyl-ACP  (cytosol)

94. 9-methyl-trans-dec-2-enoyl-ACP:NADP+ oxidoreductase (A-specific) (rxn05395_c), EC 1.3.1.0
   NADPH + H+ + 9-methyl-trans-dec-2-enoyl-ACP => NADP + 9-methyl-decanoyl-ACP  (cytosol)

95. 9-methyl-decanoyl-ACP:malonyl-[acyl-carrier-protein] C-acyltransferase (decarboxylating) (rxn05396_c), EC 2.3.1.0
   Malonyl-acyl-carrierprotein- + 9-methyl-decanoyl-ACP => CO2 + ACP + 11-methyl-3-oxo-dodecanoyl-ACP  (cytosol)
   Genes: 1051658_._3_._peg_._2129 and 1051658_._3_._peg_._2134

96. 11-methyl-3-oxo-dodecanoyl-ACP:NADP+ oxidoreductase (rxn05397_c), EC 1.1.1.0
   NADPH + H+ + 11-methyl-3-oxo-dodecanoyl-ACP => NADP + 11-methyl-3-hydroxy-dodecanoyl-ACP  (cytosol)

97. 11-methyl-3-hydroxy-dodecanoyl-ACP hydro-lyase (rxn05398_c), EC 4.2.1.0
   11-methyl-3-hydroxy-dodecanoyl-ACP => H2O + 11-methyl-trans-dodec-2-enoyl-ACP  (cytosol)

98. 11-methyl-trans-dodec-2-enoyl-ACP:NADP+ oxidoreductase (A-specific) (rxn05399_c), EC 1.3.1.0
   NADPH + H+ + 11-methyl-trans-dodec-2-enoyl-ACP => NADP + 11-methyl-dodecanoyl-ACP  (cytosol)

99. 11-methyl-dodecanoyl-ACP:malonyl-[acyl-carrier-protein] C-acyltransferase (decarboxylating) (rxn05400_c), EC 2.3.1.0
   Malonyl-acyl-carrierprotein- + 11-methyl-dodecanoyl-ACP => CO2 + ACP + 13-methyl-3-oxo-tetra-decanoyl-ACP  (cytosol)
   Genes: 1051658_._3_._peg_._2129 and 1051658_._3_._peg_._2134

100. 13-methyl-3-oxo-tetra-decanoyl-ACP:NADP+ oxidoreductase (rxn05401_c), EC 1.1.1.0
   NADPH + H+ + 13-methyl-3-oxo-tetra-decanoyl-ACP => NADP + 13-methyl-3-hydroxy-tetra-decanoyl-ACP  (cytosol)

101. 13-methyl-3-hydroxy-tetra-decanoyl-ACP hydro-lyase (rxn05402_c), EC 4.2.1.0
   13-methyl-3-hydroxy-tetra-decanoyl-ACP => H2O + 13-methyl-trans-tetra-dec-2-enoyl-ACP  (cytosol)

102. 13-methyl-trans-tetra-dec-2-enoyl-ACP:NADP+ oxidoreductase (A-specific) (rxn05403_c), EC 1.3.1.0
   NADPH + H+ + 13-methyl-trans-tetra-dec-2-enoyl-ACP => NADP + 13-methyl-tetra-decanoyl-ACP  (cytosol)

103. 13-methyl-tetra-decanoyl-ACP:malonyl-[acyl-carrier-protein] C-acyltransferase (decarboxylating) (rxn05404_c), EC 2.3.1.0
   Malonyl-acyl-carrierprotein- + 13-methyl-tetra-decanoyl-ACP => CO2 + ACP + 15-methyl-3-oxo-hexa-decanoyl-ACP  (cytosol)
   Genes: 1051658_._3_._peg_._2129 and 1051658_._3_._peg_._2134

104. 15-methyl-3-oxo-hexa-decanoyl-ACP:NADP+ oxidoreductase (rxn05405_c), EC 1.1.1.0
   NADPH + H+ + 15-methyl-3-oxo-hexa-decanoyl-ACP => NADP + 15-methyl-3-hydroxy-hexa-decanoyl-ACP  (cytosol)

105. 15-methyl-3-hydroxy-hexa-decanoyl-ACP hydro-lyase (rxn05406_c), EC 4.2.1.0
   15-methyl-3-hydroxy-hexa-decanoyl-ACP => H2O + 15-methyl-trans-hexa-dec-2-enoyl-ACP  (cytosol)

106. 15-methyl-trans-hexa-dec-2-enoyl-ACP:NADP+ oxidoreductase (A-specific) (rxn05407_c), EC 1.3.1.0
   NADPH + H+ + 15-methyl-trans-hexa-dec-2-enoyl-ACP => NADP + 15-methyl-hexa-decanoyl-ACP  (cytosol)

107. 4-methyl-3-oxo-hexanoyl-ACP:NADP+ oxidoreductase (rxn05360_c), EC 1.1.1.0
   NADPH + H+ + 4-methyl-3-oxo-hexanoyl-ACP => NADP + 4-methyl-3-hydroxy-hexanoyl-ACP  (cytosol)

108. 4-methyl-3-hydroxy-hexanoyl-ACP hydro-lyase (rxn05361_c), EC 4.2.1.0
   4-methyl-3-hydroxy-hexanoyl-ACP => H2O + 4-methyl-trans-hex-2-enoyl-ACP  (cytosol)

109. 4-methyl-trans-hex-2-enoyl-ACP:NADP+ oxidoreductase (A-specific) (rxn05362_c), EC 1.3.1.0
   NADPH + H+ + 4-methyl-trans-hex-2-enoyl-ACP => NADP + 4-methyl-hexanoyl-ACP  (cytosol)

110. 4-methyl-hexanoyl-ACP:malonyl-[acyl-carrier-protein] C-acyltransferase (decarboxylating) (rxn05363_c), EC 2.3.1.0
   Malonyl-acyl-carrierprotein- + 4-methyl-hexanoyl-ACP => CO2 + ACP + 6-methyl-3-oxo-octanoyl-ACP  (cytosol)
   Genes: 1051658_._3_._peg_._2129 and 1051658_._3_._peg_._2134

111. 6-methyl-3-oxo-octanoyl-ACP:NADP+ oxidoreductase (rxn05364_c), EC 1.1.1.0
   NADPH + H+ + 6-methyl-3-oxo-octanoyl-ACP => NADP + 6-methyl-3-hydroxy-octanoyl-ACP  (cytosol)

112. 6-methyl-3-hydroxy-octanoyl-ACP hydro-lyase (rxn05365_c), EC 4.2.1.0
   6-methyl-3-hydroxy-octanoyl-ACP => H2O + 6-methyl-trans-oct-2-enoyl-ACP  (cytosol)

113. 6-methyl-trans-oct-2-enoyl-ACP:NADP+ oxidoreductase (A-specific) (rxn05366_c), EC 1.3.1.0
   NADPH + H+ + 6-methyl-trans-oct-2-enoyl-ACP => NADP + 6-methyl-octanoyl-ACP  (cytosol)

114. 6-methyl-octanoyl-ACP:malonyl-[acyl-carrier-protein] C-acyltransferase (decarboxylating) (rxn05367_c), EC 2.3.1.0
   Malonyl-acyl-carrierprotein- + 6-methyl-octanoyl-ACP => CO2 + ACP + 8-methyl-3-oxo-decanoyl-ACP  (cytosol)
   Genes: 1051658_._3_._peg_._2129 and 1051658_._3_._peg_._2134

115. 8-methyl-3-oxo-decanoyl-ACP:NADP+ oxidoreductase (rxn05368_c), EC 1.1.1.0
   NADPH + H+ + 8-methyl-3-oxo-decanoyl-ACP => NADP + 8-methyl-3-hydroxy-decanoyl-ACP  (cytosol)

116. 8-methyl-3-hydroxy-decanoyl-ACP hydro-lyase (rxn05369_c), EC 4.2.1.0
   8-methyl-3-hydroxy-decanoyl-ACP => H2O + 8-methyl-trans-dec-2-enoyl-ACP  (cytosol)

117. 8-methyl-trans-dec-2-enoyl-ACP:NADP+ oxidoreductase (A-specific) (rxn05370_c), EC 1.3.1.0
   NADPH + H+ + 8-methyl-trans-dec-2-enoyl-ACP => NADP + 8-methyl-decanoyl-ACP  (cytosol)

118. 8-methyl-decanoyl-ACP:malonyl-[acyl-carrier-protein] C-acyltransferase (decarboxylating) (rxn05371_c), EC 2.3.1.0
   Malonyl-acyl-carrierprotein- + 8-methyl-decanoyl-ACP => CO2 + ACP + 10-methyl-3-oxo-dodecanoyl-ACP  (cytosol)
   Genes: 1051658_._3_._peg_._2129 and 1051658_._3_._peg_._2134

119. 10-methyl-3-oxo-dodecanoyl-ACP:NADP+ oxidoreductase (rxn05372_c), EC 1.1.1.0
   NADPH + H+ + 10-methyl-3-oxo-dodecanoyl-ACP => NADP + 10-methyl-3-hydroxy-dodecanoyl-ACP  (cytosol)

120. 10-methyl-3-hydroxy-dodecanoyl-ACP hydro-lyase (rxn05373_c), EC 4.2.1.0
   10-methyl-3-hydroxy-dodecanoyl-ACP => H2O + 10-methyl-trans-dodec-2-enoyl-ACP  (cytosol)

121. 10-methyl-trans-dodec-2-enoyl-ACP:NADP+ oxidoreductase (A-specific) (rxn05374_c), EC 1.3.1.0
   NADPH + H+ + 10-methyl-trans-dodec-2-enoyl-ACP => NADP + 10-methyl-dodecanoyl-ACP  (cytosol)

122. 10-methyl-dodecanoyl-ACP:malonyl-[acyl-carrier-protein] C-acyltransferase (decarboxylating) (rxn05375_c), EC 2.3.1.0
   Malonyl-acyl-carrierprotein- + 10-methyl-dodecanoyl-ACP => CO2 + ACP + 12-methyl-3-oxo-tetra-decanoyl-ACP  (cytosol)
   Genes: 1051658_._3_._peg_._2129 and 1051658_._3_._peg_._2134

123. 12-methyl-3-oxo-tetra-decanoyl-ACP:NADP+ oxidoreductase (rxn05376_c), EC 1.1.1.0
   NADPH + H+ + 12-methyl-3-oxo-tetra-decanoyl-ACP => NADP + 12-methyl-3-hydroxy-tetra-decanoyl-ACP  (cytosol)

124. 12-methyl-3-hydroxy-tetra-decanoyl-ACP hydro-lyase (rxn05377_c), EC 4.2.1.0
   12-methyl-3-hydroxy-tetra-decanoyl-ACP => H2O + 12-methyl-trans-tetra-dec-2-enoyl-ACP  (cytosol)

125. 12-methyl-trans-tetra-dec-2-enoyl-ACP:NADP+ oxidoreductase (A-specific) (rxn05378_c), EC 1.3.1.0
   NADPH + H+ + 12-methyl-trans-tetra-dec-2-enoyl-ACP => NADP + 12-methyl-tetra-decanoyl-ACP  (cytosol)

126. 12-methyl-tetra-decanoyl-ACP:malonyl-[acyl-carrier-protein] C-acyltransferase (decarboxylating) (rxn05379_c), EC 2.3.1.0
   Malonyl-acyl-carrierprotein- + 12-methyl-tetra-decanoyl-ACP => CO2 + ACP + 14-methyl-3-oxo-hexa-decanoyl-ACP  (cytosol)
   Genes: 1051658_._3_._peg_._2129 and 1051658_._3_._peg_._2134

127. 14-methyl-3-oxo-hexa-decanoyl-ACP:NADP+ oxidoreductase (rxn05380_c), EC 1.1.1.0
   NADPH + H+ + 14-methyl-3-oxo-hexa-decanoyl-ACP => NADP + 14-methyl-3-hydroxy-hexa-decanoyl-ACP  (cytosol)

128. 14-methyl-3-hydroxy-hexa-decanoyl-ACP hydro-lyase (rxn05381_c), EC 4.2.1.0
   14-methyl-3-hydroxy-hexa-decanoyl-ACP => H2O + 14-methyl-trans-hexa-dec-2-enoyl-ACP  (cytosol)

129. 14-methyl-trans-hexa-dec-2-enoyl-ACP:NADP+ oxidoreductase (A-specific) (rxn05382_c), EC 1.3.1.0
   NADPH + H+ + 14-methyl-trans-hexa-dec-2-enoyl-ACP => NADP + 14-methyl-hexa-decanoyl-ACP  (cytosol)

130. DNA replication (rxn13783_c)
   => DNA replication  (cytosol)
   Genes: (1051658_._3_._peg_._1789 or 1051658_._3_._peg_._567) and (1051658_._3_._peg_._21 or 1051658_._3_._peg_._23) and 1051658_._3_._peg_._1086 and 1051658_._3_._peg_._11 and 1051658_._3_._peg_._12 and 1051658_._3_._peg_._1359 and 1051658_._3_._peg_._1390 and 1051658_._3_._peg_._1397 and 1051658_._3_._peg_._1398 and 1051658_._3_._peg_._1408 and 1051658_._3_._peg_._1433 and 1051658_._3_._peg_._1440 and 1051658_._3_._peg_._1441 and 1051658_._3_._peg_._1689 and 1051658_._3_._peg_._17 and 1051658_._3_._peg_._1709 and 1051658_._3_._peg_._18 and 1051658_._3_._peg_._2269 and 1051658_._3_._peg_._2276

131. ATP:guanidinoethyyl-methyl-phosphate phosphotransferase (rxn03046_c), EC 2.7.3.7
   ATP + Guanidinoethyl methyl phosphate <=> ADP + H+ + N'-Phosphoguanidinoethyl methyl phosphate  (cytosol)
   Genes: 1051658_._3_._peg_._2646

132. ATP:D-ribose-5-phosphate 1-phosphotransferase (rxn00771_c), EC 2.7.1.18
   ATP + H+ + ribose-5-phosphate <=> ADP + Ribose 1,5-bisphosphate  (cytosol)
   Genes: 1051658_._3_._peg_._1191

133. isopentadecanoyl-lipoteichoic acid synthesis (n=24), linked, glucose substituted (rxn10304_c), EC 2.4.1.52
   24 UDP-glucose + Isopentadecanoyllipoteichoic acid (n=24), linked, unsubstituted <=> 24 UDP + Isopentadecanoyllipoteichoic acid (n=24), linked, glucose substituted  (cytosol)
   Genes: 1051658_._3_._peg_._2962 or 1051658_._3_._peg_._2963 or 1051658_._3_._peg_._918 or 1051658_._3_._peg_._919

134. rxn03463 (rxn03463_c), EC 2.4.99.8
   CMP-N-acetylneuraminate + GT1a <=> CMP + H+ + GQ1  (cytosol)
   Genes: 1051658_._3_._peg_._1719

135. Acylneuraminyl hydrolase (rxn03465_c), EC 3.2.1.18
   Neu5Ac + GT1b <=> H2O + GQ1  (cytosol)
   Genes: 1051658_._3_._peg_._759 or 1051658_._3_._peg_._760

136. Lactose galactohydrolase (rxn00816_c), EC 3.2.1.108, 3.2.1.23
   H2O + LACT <=> D-Glucose + Galactose  (cytosol)
   Genes: 1051658_._3_._peg_._173 or 1051658_._3_._peg_._173

137. Maltodextrin glucosidase (maltopentaose) (rxn08934_c)
   H2O + Maltopentaose <=> D-Glucose + Maltotetraose  (cytosol)
   Genes: 1051658_._3_._peg_._1009

138. D-Glucose-1-phosphate:D-glucose-1-phosphate 6-phosphotransferase (rxn00013_c), EC 2.7.1.41
   2 H+ + 2 Glucose-1-phosphate <=> D-Glucose + D-glucose-1,6-biphosphate  (cytosol)
   Genes: 1051658_._3_._peg_._2705 or 1051658_._3_._peg_._2706

139. Maltodextrin glucosidase (maltohexaose) (rxn08935_c)
   H2O + Maltohexaose <=> D-Glucose + Maltopentaose  (cytosol)
   Genes: 1051658_._3_._peg_._1009

140. Maltodextrin glucosidase (maltotetraose) (rxn08933_c)
   H2O + Maltotetraose <=> D-Glucose + Amylotriose  (cytosol)
   Genes: 1051658_._3_._peg_._1009

141. D-glucose aldose-ketose-isomerase (rxn00223_c), EC 5.3.1.5
   D-Glucose <=> D-Fructose  (cytosol)
   Genes: 1051658_._3_._peg_._1161

142. Maltodextrin glucosidase (maltoheptaose) (rxn08936_c)
   H2O + Maltoheptaose <=> D-Glucose + Maltohexaose  (cytosol)
   Genes: 1051658_._3_._peg_._1009

143. beta-glucosidase (methyl-alpha-D-glucoside) (rxn09978_c), EC 3.2.1.21
   H2O + alpha-Methyl-D-glucoside <=> D-Glucose + Methanol  (cytosol)
   Genes: 1051658_._3_._peg_._759 or 1051658_._3_._peg_._760

144. beta-glucosidase (rxn09979_c), EC 3.2.1.21
   H2O + beta-Methylglucoside <=> D-Glucose + Methanol  (cytosol)
   Genes: 1051658_._3_._peg_._759 or 1051658_._3_._peg_._760

145. Gal-beta1->3GalNAc-beta1->4Gal-beta1->4Glc-beta1->1'Cer galactohydrolase (rxn03462_c), EC 3.2.1.23
   H2O + GA1 <=> Galactose + GA2  (cytosol)
   Genes: 1051658_._3_._peg_._173

146. rxn06752 (rxn06752_c), EC 3.2.1.18
   H2O + GM2 <=> Neu5Ac + GA2  (cytosol)
   Genes: 1051658_._3_._peg_._759 or 1051658_._3_._peg_._760

147. rxn06394 (rxn06394_c), EC 3.2.1.18
   Neu5Ac + LacCer <=> H2O + GM3  (cytosol)
   Genes: 1051658_._3_._peg_._759 or 1051658_._3_._peg_._760

148. rxn03467 (rxn03467_c), EC 3.2.1.18
   H2O + GT1b <=> Neu5Ac + GD1b  (cytosol)
   Genes: 1051658_._3_._peg_._759 or 1051658_._3_._peg_._760

149. rxn06760 (rxn06760_c), EC 3.2.1.18
   Neu5Ac + GM1 <=> H2O + GD1a  (cytosol)
   Genes: 1051658_._3_._peg_._759 or 1051658_._3_._peg_._760

150. rxn03185 (rxn03185_c), EC 2.4.99.8
   CMP-N-acetylneuraminate + GD1a <=> CMP + H+ + GT1b  (cytosol)
   Genes: 1051658_._3_._peg_._1719

151. rxn06759 (rxn06759_c), EC 2.4.99.8
   CMP-N-acetylneuraminate + GM1 <=> CMP + H+ + GD1b  (cytosol)
   Genes: 1051658_._3_._peg_._1719

152. ATP:nucleoside-phosphate phosphotransferase (rxn05814_c), EC 2.7.4.4
   ATP + Nucleoside phosphate <=> ADP + NDP  (cytosol)
   Genes: 1051658_._3_._peg_._1712

153. myristoyl-lipoteichoic acid synthesis (n=24), unlinked, D-alanine substituted (rxn10317_c)
   24 ATP + 24 D-Alanine + Myristoyllipoteichoic acid (n=24), linked, unsubstituted => 24 PPi + 24 AMP + 50 H+ + Myristoyllipoteichoic acid (n=24), linked, D-alanine substituted  (cytosol)
   Genes: 1051658_._3_._peg_._856